PHLOROGLUCINOL-DEG-PWY in an organism or community that the file does not name
Subsystem of MAGs_co_9042 (ParkinsonLab/ChickenGIT_modeling), a genome-scale metabolic model of an organism or community that the file does not name. It holds 5 reactions and 1 gene.

reaction | equation | compartment | EC | gene rule | PMID
Butanoyl-CoA:acetate CoA-transferase | Acetate + Butyryl-CoA ⇌ Acetyl-CoA + Butyrate | cytosol | 2.8.3.1, 2.8.3.8 | MAGs_co_9042_fna14_9777_11321 | -
Acetoacetyl-CoA:acetate CoA-transferase | Acetate + Acetoacetyl-CoA ⇌ Acetyl-CoA + Acetoacetate | cytosol | 2.8.3.1, 2.8.3.8 | MAGs_co_9042_fna14_9777_11321 | -
3-hydroxy-5-oxohexanoyl-CoA:acetate CoA-transferase | H+ + Acetyl-CoA + 3-Hydroxy-5-oxohexanoate ⇌ Acetate + 3-Hydroxy-5-oxohexanoyl-CoA | cytosol | 2.8.3.1, 2.8.3.8 | MAGs_co_9042_fna14_9777_11321 | -
Acyl-CoA:acetate CoA-transferase | Acetate + Acyl-CoA → H+ + Acetyl-CoA + Alkanate | cytosol | 2.8.3.1, 2.8.3.8 | MAGs_co_9042_fna14_9777_11321 | -
Acetyl-CoA:hexanoate-CoA transferase | Acetyl-CoA + Hexanoate ⇌ Acetate + Hexanoyl-CoA | cytosol | 2.8.3.1, 2.8.3.8 | MAGs_co_9042_fna14_9777_11321 | -